One subsystem of AGORA2 Staphylococcus aureus M0035, a genome-scale metabolic model of Staphylococcus aureus M0035, version 2.01: 33 reactions and 26 genes.

1. (S)-2-methylbutanoyl-CoA:enzyme N6-(dihydrolipoyl)lysine S-(2-methylbutanoyl)transferase, EC 2.3.1.168
   2-methylbutanoyl-CoA(4-) + dihydrolipoamide <-> S-(2-Methylbutanoyl)-dihydrolipoamide + CoA  (cytosol)
   Genes: SWG_RS09270

2. 3-methylbutanoyl-CoA:enzyme N6-(dihydrolipoyl)lysine, EC 2.3.1.168
   dihydrolipoamide + Isovaleryl-CoA <-> S-(2-Methylbutanoyl)-dihydrolipoamide + CoA  (cytosol)
   Genes: SWG_RS09270

3. LPAMMBT2, EC 1.2.4.4
   2-Methyl-1-hydroxybutyl-TPP + lipoamide <-> S-(2-Methylbutanoyl)-dihydrolipoamide + Thiamine diphosphate  (cytosol)
   Genes: SWG_RS09280 and SWG_RS09275

4. Branched-chain alpha-keto acid dehydrogenase, E1 component, beta subunit (EC 1.2.4.4)
   3-methyl-2-oxobutanoate + H+ + Thiamine diphosphate -> 2-Methyl-1-hydroxypropyl-TPP + CO2  (cytosol)
   Genes: SWG_RS09280 and SWG_RS09275

5. LPAMMPT, EC 1.2.4.4
   2-Methyl-1-hydroxypropyl-TPP + lipoamide <-> S-(2-Methylpropanoyl)-dihydrolipoamide + Thiamine diphosphate  (cytosol)
   Genes: SWG_RS09280 and SWG_RS09275

6. 2-methylpropanoyl-coa[c]:enzyme N6-(dihydrolipoyl)lysine, EC 2.3.1.168
   dihydrolipoamide + isobutyryl-CoA(4-) <-> S-(2-Methylpropanoyl)-dihydrolipoamide + CoA  (cytosol)
   Genes: SWG_RS09270

7. 3 methyl 2 oxopentanoate decarboxylase, EC 1.2.4.4
   3-methyl-2-oxopentanoate + H+ + Thiamine diphosphate -> 2-Methyl-1-hydroxybutyl-TPP + CO2  (cytosol)
   Genes: SWG_RS09280 and SWG_RS09275

8. 4-methyl-2-oxopentanoate decarboxylase, EC 1.2.4.4
   4-methyl-2-oxopentanoate + H+ + Thiamine diphosphate -> 3-Methyl-1-hydroxybutyl-TPP + CO2  (cytosol)
   Genes: SWG_RS09280 and SWG_RS09275

9. LPAMMBT, EC 1.2.4.4
   3-Methyl-1-hydroxybutyl-TPP + lipoamide <-> S-(3-Methylbutanoyl)-dihydrolipoamide + Thiamine diphosphate  (cytosol)
   Genes: SWG_RS09275 and SWG_RS09280

10. (S)-2-Aceto-2-hydroxybutanoate pyruvate-lyase (carboxylating), EC 2.2.1.6
   2-Oxobutanoate + Hydroxy ethyl Thiamin diphosphate <-> (S)-2-Aceto-2-hydroxybutanoate + Thiamine diphosphate  (cytosol)
   Genes: 1157006.3.1555_6.peg or 1157006.3.1556_7.peg

11. (S)-2-Aceto-2-hydroxybutanoate isomerase, EC 1.1.1.86, 5.4.99.3
   (S)-2-Aceto-2-hydroxybutanoate <-> (R)-3-Hydroxy-3-methyl-2-oxopentanoate  (cytosol)
   Genes: SWG_RS11960

12. (R)-2,3-Dihydroxy-3-methylpentanoate:NADP+ oxidoreductase, EC 1.1.1.86
   (R)-2,3-Dihydroxy-3-methylpentanoate + NADP+ <-> (R)-3-Hydroxy-3-methyl-2-oxopentanoate + H+ + NADPH  (cytosol)
   Genes: SWG_RS11960

13. ketol-acid reductoisomerase (2-Acetolactate), EC 1.1.1.86
   (S)-2-Aceto-2-hydroxybutanoate + H+ + NADPH <-> (R)-2,3-Dihydroxy-3-methylpentanoate + NADP+  (cytosol)
   Genes: 1157006.3.1557.peg

14. Dihydroxy-acid dehydratase (2,3-dihydroxy-3-methylpentanoate), EC 4.2.1.9
   (R)-2,3-Dihydroxy-3-methylpentanoate -> 3-methyl-2-oxopentanoate + H2O  (cytosol)
   Genes: 1157006.3.1554.peg

15. Isoleucine Transaminase, EC 2.6.1.42
   2-Oxoglutarate + L-isoleucine <-> 3-methyl-2-oxopentanoate + L-glutamate  (cytosol)
   Genes: 1157006.3.45_18.peg

16. Leucine Transaminase, EC 2.6.1.42, 2.6.1.6, 2.6.1.67
   2-Oxoglutarate + L-leucine <-> 4-methyl-2-oxopentanoate + L-glutamate  (cytosol)
   Genes: 1157006.3.45_18.peg

17. Valine Transaminase, EC 2.6.1.42, 2.6.1.6
   2-Oxoglutarate + L-valine <-> 3-methyl-2-oxobutanoate + L-glutamate  (cytosol)
   Genes: 1157006.3.45_18.peg

18. 3-methyl-2-oxobutanoate synthase, EC 2.3.3.13, 4.1.3.12
   3-Carboxy-3-hydroxy-4-methylpentanoate + CoA + H+ <-> 3-methyl-2-oxobutanoate + Acetyl-CoA + H2O  (cytosol)
   Genes: 1157006.3.1558.peg

19. pyruvatethiamin diphosphate acetaldehydetransferase, EC 2.2.1.6
   H+ + Pyruvate + Thiamine diphosphate -> CO2 + Hydroxy ethyl Thiamin diphosphate  (cytosol)
   Genes: SWG_RS16040 or (SWG_RS11955 and SWG_RS11950) or SWG_RS12735 or (SWG_RS06880 and SWG_RS06885)

20. 2-Acetolactate pyruvate-lyase (carboxylating), EC 2.2.1.6
   (S)-2-Acetolactate + Thiamine diphosphate <-> Hydroxy ethyl Thiamin diphosphate + Pyruvate  (cytosol)
   Genes: 1157006.3.1555_6.peg or 1157006.3.1556_7.peg

21. Lipoamide synthase, EC 1.2.4.1
   S-Acetyldihydrolipoamide + Thiamine diphosphate -> Hydroxy ethyl Thiamin diphosphate + lipoamide  (cytosol)
   Genes: SWG_RS06885 and SWG_RS06880

22. (S)-2-methylbutanoyl-CoA:oxygen 2,3-oxidoreductase, EC 1.3.8.1
   2 2-methylbutanoyl-CoA(4-) + O2 -> 2 2-methylcrotonoyl-CoA(4-) + 2 H2O  (cytosol)
   Genes: SWG_RS15975 or SWG_RS13100

23. dihydroxy-acid dehydratase (2,3-dihydroxy-3-methylbutanoate), EC 4.2.1.9
   (R)-2,3-Dihydroxy-3-methylbutanoate -> 3-methyl-2-oxobutanoate + H2O  (cytosol)
   Genes: 1157006.3.1554.peg

24. 3 hydroxyisobutyrate dehydrogenase, EC 1.1.1.31
   3-hydroxy-2-methylpropanoate + NAD+ -> 2-methyl-3-oxopropanoate + H+ + NADH  (cytosol)
   Genes: SWG_RS13405 or SWG_RS16250

25. (2R,3S)-3-methylmalate:NAD+ oxidoreductase
   D-erythro-3-Methylmalate + NAD+ -> 2-Oxobutanoate + CO2 + NADH  (cytosol)
   Genes: 1157006.3.1559.peg

26. 3-isopropylmalate dehydrogenase (EC 1.1.1.85)
   3-Carboxy-2-hydroxy-4-methylpentanoate + NAD+ <-> 3-Carboxy-4-methyl-2-oxopentanoate + H+ + NADH  (cytosol)
   Genes: 1157006.3.1559.peg

27. 2-Oxo-4-methyl-3-carboxypentanoate decarboxylation, EC 1.1.1.85
   3-Carboxy-4-methyl-2-oxopentanoate + H+ -> 4-methyl-2-oxopentanoate + CO2  (cytosol)

28. 3-isopropylmalate dehydratase, EC 4.2.1.33
   3-Carboxy-2-hydroxy-4-methylpentanoate <-> 2-Isopropylmaleate + H2O  (cytosol)
   Genes: 1157006.3.1560_15.peg or 1157006.3.1561_16.peg

29. 2-isopropylmalate hydratase, EC 4.2.1.33
   2-Isopropylmaleate + H2O <-> 3-Carboxy-3-hydroxy-4-methylpentanoate  (cytosol)
   Genes: 1157006.3.1560_15.peg or 1157006.3.1561_16.peg

30. ketol-acid reductoisomerase (2,3-dihydroxy-3-methylbutanoate), EC 1.1.1.86
   (R)-2,3-Dihydroxy-3-methylbutanoate + NADP+ <-> (S)-2-Acetolactate + H+ + NADPH  (cytosol)
   Genes: 1157006.3.1557.peg

31. (S)-2-Acetolactate isomerase, EC 5.4.99.3, 1.1.1.86
   (S)-2-Acetolactate <-> 2-Oxo-3-hydroxyisovalerate  (cytosol)
   Genes: 1157006.3.1557.peg

32. ketol-acid reductoisomerase (2,3-dihydroxy-3-methylbutanoate), EC 1.1.1.86
   (R)-2,3-Dihydroxy-3-methylbutanoate + NADP+ <-> 2-Oxo-3-hydroxyisovalerate + H+ + NADPH  (cytosol)
   Genes: 1157006.3.1557.peg

33. 2-Methylacetyl-CoA thiolase, EC 2.3.1.16
   2-methylacetoacetyl-CoA(4-) + CoA -> Acetyl-CoA + Propanoyl-CoA  (cytosol)
   Genes: SWG_RS04445 or SWG_RS16245 or SWG_RS16845

Genes: SWG_RS11960, SWG_RS09270, SWG_RS09280, SWG_RS09275, 1157006.3.1558.peg, 1157006.3.1555_6.peg, 1157006.3.1556_7.peg, SWG_RS16040, SWG_RS11955, SWG_RS11950, SWG_RS12735, SWG_RS06880, SWG_RS06885, SWG_RS15975, SWG_RS13100, 1157006.3.1557.peg, 1157006.3.1554.peg, SWG_RS13405, SWG_RS16250, 1157006.3.45_18.peg, 1157006.3.1559.peg, 1157006.3.1560_15.peg, 1157006.3.1561_16.peg, SWG_RS04445, SWG_RS16245, SWG_RS16845

Subsystem: Valine, leucine, and isoleucine metabolism